Riboflavin metabolism in an organism or community that the file does not name
Subsystem of 1313.14091 (emmamglass/ProbioticsAndWomensHealth), a genome-scale metabolic model of an organism or community that the file does not name. It holds 10 reactions and 14 genes.
The model file names no subsystems; reactions are grouped by the subsystem or pathway that their identifiers have in BiGG, VMH, KEGG or MetaCyc, so a group may be only a fragment of its pathway.
Identifiers like spv:SPH_0402 are KEGG genes, often of other species, which seem to stand in for this genome's matching genes.

1. 5-amino-6-(5-phosphoribitylamino)uracil phosphatase (rxn31834_c), EC 3.1.3.-, 3.1.3.104
   5-Amino-6--5-phosphoribitylaminouracil + H2O => Phosphate + 4--1-D-Ribitylamino-5-aminouracil  (cytosol)
   Genes: spv:SPH_0402 or tap:GZ22_16175 or ssah:HSISS4_00894 or bsn:BSn5_13635 or vhl:BME96_13595 or pnp:IJ22_02920 or bmet:BMMGA3_09445 or ege:EM595_1046

2. 5-amino-6-(D-ribitylamino)uracil butanedionetransferase (rxn32021_c), EC 2.5.1.78
   4--1-D-Ribitylamino-5-aminouracil + 3-4-dihydroxy-2-butanone4-phosphate => 6-7-Dimethyl-8--1-D-ribityllumazine + 2 H2O + Phosphate + H+  (cytosol)
   Genes: spn:SP_0175

3. 6,7-Dimethyl-8-(1-D-ribityl)lumazine:6,7-dimethyl-8-(1-D-ribityl) (rxn32591_c), EC 2.5.1.9
   H+ + 2 6-7-Dimethyl-8--1-D-ribityllumazine => Riboflavin + 4--1-D-Ribitylamino-5-aminouracil  (cytosol)
   Genes: spv:SPH_0280

4. ATP:riboflavin 5'-phosphotransferase (rxn32424_c), EC 2.7.1.26
   Riboflavin + ATP <=> FMN + ADP  (cytosol)
   Genes: spd:SPD_0994 or sbr:SY1_23010

5. ATP:FMN adenylyltransferase (rxn33129_c), EC 2.7.7.2
   ATP + FMN => FAD + PPi  (cytosol)
   Genes: spd:SPD_0994 or sbr:SY1_23010

6. Fmn Hydrolase (rxn38689_c), EC 3.1.3.-, 3.1.3.102, 3.1.3.2
   H2O + FMN => Phosphate + H+ + Riboflavin  (cytosol)
   Genes: ssah:HSISS4_00894 or ege:EM595_1046

7. 3,4-Dihydroxy-2-butanone 4-phosphate synthase (rxn32814_c), EC 4.1.99.12
   D-Ribulose5-phosphate => Formate + H+ + 3-4-dihydroxy-2-butanone4-phosphate  (cytosol)
   Genes: sjj:SPJ_0193

8. GTP 7,8-8,9-dihydrolase (diphosphate-forming) (rxn32287_c), EC 3.5.4.25
   3 H2O + GTP => 2,5-Diamino-6-(5'-phosphoribosylamino)-4-pyrimidineone + PPi + Formate + 3 H+  (cytosol)
   Genes: sjj:SPJ_0193

9. 2,5-Diamino-6-hydroxy-4-(5-phosphoribosylamino)-pyrimidine 2-aminohydrolase (rxn32932_c), EC 3.5.4.26
   H2O + H+ + 2,5-Diamino-6-(5'-phosphoribosylamino)-4-pyrimidineone => 5-Amino-6--5-phosphoribosylaminouracil + NH3  (cytosol)
   Genes: spv:SPH_0281

10. 5-Amino-6-(5-Phosphoribitylamino)Uracil:Nadp+ 1'-Oxidoreductase (rxn33143_c), EC 1.1.1.193
   NADP + 5-Amino-6--5-phosphoribitylaminouracil <=> NADPH + H+ + 5-Amino-6--5-phosphoribosylaminouracil  (cytosol)
   Genes: spv:SPH_0281

Genes: spn:SP_0175, spv:SPH_0402, tap:GZ22_16175, ssah:HSISS4_00894, bsn:BSn5_13635, vhl:BME96_13595, pnp:IJ22_02920, bmet:BMMGA3_09445, ege:EM595_1046, spd:SPD_0994, sbr:SY1_23010, sjj:SPJ_0193, spv:SPH_0281, spv:SPH_0280